Bacteroides sp. 3_1_23 (cgj-tang/MAMBO_MCMC_run): Glyoxylate Metabolism
Organism: Bacteroides sp.
3 reactions and 1 gene.
The model file names no subsystems; reactions are grouped by the subsystem or pathway that their identifiers have in BiGG, VMH, KEGG or MetaCyc, so a group may be only a fragment of its pathway.

1. glyoxalate carboligase (GLXCL), EC 4.1.1.47
   2 glyoxylate + proton => 2-Hydroxy-3-oxopropanoate + carbon dioxide  (cytosol)

2. Glycolate dehydrogenase (NAD) (GLYCLTDx), EC 1.1.1.26
   glyoxylate + proton + Nicotinamide adenine dinucleotide - reduced => glycolate + Nicotinamide adenine dinucleotide  (cytosol)
   Genes: 0000000.0.peg.2407 [g372]

3. Glycolate dehydrogenase (NADP) (GLYCLTDy), EC 1.1.1.79
   glyoxylate + proton + Nicotinamide adenine dinucleotide phosphate - reduced => glycolate + Nicotinamide adenine dinucleotide phosphate  (cytosol)
   Genes: 0000000.0.peg.2407 [g372]